A KEGG organism pathway
Organism: Streptomyces sp. Mg1 (Prokaryotes > Bacteria > Actinomycetota > Streptomyces)
Derived from the reference map by orthology, which does not show that the pathway is active here.

[Genes]
* M444_20655: DNA-directed RNA polymerase subunit beta [K03043; EC 2.7.7.6]
* M444_20660: DNA-directed RNA polymerase subunit beta' [K03046; EC 2.7.7.6]
* M444_20835: DNA-directed RNA polymerase subunit alpha [K03040; EC 2.7.7.6]
* M444_07720: DNA-directed RNA polymerase subunit omega [K03060; EC 2.7.7.6]

This pathway is RNA polymerase - Streptomyces sp. Mg1.
KEGG pathway strm03020
Class: Genetic Information Processing > Transcription
